One subsystem of AGORA2 Staphylococcus aureus subsp aureus D139, a genome-scale metabolic model of Staphylococcus aureus subsp aureus D139, version 2.01: 10 reactions and 9 genes.

1. 5aizc decarboxylase, EC 4.1.1.21
   5-amino-1-(5-phospho-D-ribosyl)imidazole-4-carboxylate + H+ → 5-amino-1-(5-phospho-D-ribosyl)imidazole + CO2  (cytosol)
   Genes: (SATG_RS08315 and SATG_RS08320) or SATG_RS08320 or SATG_RS08315

2. adenosine hydrolase, EC 3.2.2.8
   Adenosine + H2O → Adenine + D-ribose  (cytosol)
   Genes: SATG_RS04515

3. Purine-Nucleoside Phosphorylase (Deoxyadenosine), EC 2.4.2.1
   2-deoxyadenosine + phosphate ⇌ 2-Deoxy-D-ribose 1-phosphate + Adenine  (cytosol)
   Genes: SATG_RS14495 or SATG_RS04025

4. Purine-Nucleoside Phosphorylase (Deoxyguanosine), EC 2.4.2.1, 2.4.2.4
   Deoxyguanosine + phosphate ⇌ 2-Deoxy-D-ribose 1-phosphate + Guanine  (cytosol)
   Genes: SATG_RS04025 or SATG_RS14495

5. Purine-Nucleoside Phosphorylase (Deoxyinosine), EC 2.4.2.1, 2.4.2.4
   Deoxyinosine + phosphate ⇌ 2-Deoxy-D-ribose 1-phosphate + Hypoxanthine  (cytosol)
   Genes: SATG_RS14495 or SATG_RS04025

6. Purine-Nucleoside Phosphorylase (Inosine), EC 2.4.2.1, 2.4.2.15
   Inosine + phosphate ⇌ Hypoxanthine + alpha-D-Ribose 1-phosphate  (cytosol)
   Genes: SATG_RS04025 or SATG_RS14495

7. Purine-Nucleoside Phosphorylase (Guanosine), EC 2.4.2.1, 2.4.2.15
   Guanosine + phosphate ⇌ Guanine + alpha-D-Ribose 1-phosphate  (cytosol)
   Genes: SATG_RS14495 or SATG_RS04025

8. 5-Nucleotidase (IMP), EC 3.1.3.5, 3.1.3.99
   H2O + IMP → Inosine + phosphate  (cytosol)
   Genes: SATG_RS17645

9. xanthine phosphoribosyltransferase, EC 2.4.2.22, 2.4.2.8
   5-Phospho-alpha-D-ribose 1-diphosphate + Xanthine → Diphosphate + Xanthosine 5-phosphate  (cytosol)
   Genes: 585152.3.322.peg

10. Xanthine phosphoribosyltransferase, reversible, EC 2.4.2.22, 2.4.2.8
   Diphosphate + Xanthosine 5-phosphate ⇌ 5-Phospho-alpha-D-ribose 1-diphosphate + Xanthine  (cytosol)
   Genes: SATG_RS05840 or SATG_RS05340

Genes: SATG_RS08315, SATG_RS08320, SATG_RS04515, SATG_RS17645, SATG_RS14495, SATG_RS04025, 585152.3.322.peg, SATG_RS05840, SATG_RS05340

Subsystem: Purine catabolism